Chlamydophila pneumoniae AR39 SEED model (ModelSEED/ProjectNotebooks): Biotin biosynthesis
Organism: Chlamydia pneumoniae AR39
4 reactions and 6 genes.

1. 6-Carboxyhexanoyl-CoA:L-alanine C-carboxyhexanoyltransferase (rxn02297), EC 2.3.1.47
   L-Alanine + H+ + Pimeloyl-CoA => CoA + CO2 + 8-Amino-7-oxononanoate  (cytosol)
   Genes: peg.780 or peg.904

2. S-Adenosyl-L-methionine:8-amino-7-oxononanoate aminotransferase (rxn02312), EC 2.6.1.62
   S-Adenosyl-L-methionine + 8-Amino-7-oxononanoate <=> 7-8-Diaminononanoate + S-Adenosyl-4-methylthio-2-oxobutanoate  (cytosol)
   Genes: peg.782

3. 7,8-Diaminononanoate:carbon-dioxide cyclo-ligase (rxn02277), EC 6.3.3.3
   ATP + CO2 + 7-8-Diaminononanoate => ADP + Phosphate + 3 H+ + Dethiobiotin  (cytosol)
   Genes: peg.781

4. Biotin:CoA ligase (AMP-forming) (rxn00792), EC 6.2.1.11
   PPi + Biotinyl-5-AMP => ATP + H+ + BIOT  (cytosol)
   Genes: peg.619 or peg.967